A KEGG organism pathway
Organism: Psychrobacter sp. G (Prokaryotes > Bacteria > other Gammaproteobacteria > Psychrobacter) (part 7 of 7)
Projected from a reference pathway through KEGG orthologs, so not all of it need apply to this organism.

[Further reactions]
* L-Noradrenaline <=> 3,4-Dihydroxymandelaldehyde. L-Noradrenaline + H2O + Oxygen <=> 3,4-Dihydroxymandelaldehyde + Ammonia + Hydrogen peroxide (R02532, EC 1.4.3.4). Catalysed by monoamine oxidase: PSYCG_05920, PSYCG_09475.
* 3,4-Dihydroxymandelaldehyde <=> L-Adrenaline. L-Adrenaline + H2O + Oxygen <=> 3,4-Dihydroxymandelaldehyde + Methylamine + Hydrogen peroxide (R02919, EC 1.4.3.4). Catalysed by monoamine oxidase: PSYCG_05920, PSYCG_09475.
* L-Metanephrine <=> 3-Methoxy-4-hydroxyphenylglycolaldehyde. L-Metanephrine + H2O + Oxygen <=> 3-Methoxy-4-hydroxyphenylglycolaldehyde + Hydrogen peroxide + Methylamine (R04894, EC 1.4.3.4). Catalysed by monoamine oxidase: PSYCG_05920, PSYCG_09475.
* 3,4-Dihydroxymandelaldehyde <=> 3,4-Dihydroxyphenylethyleneglycol. 3,4-Dihydroxyphenylethyleneglycol + NAD+ <=> 3,4-Dihydroxymandelaldehyde + NADH + H+ (R04880, EC 1.1.1.1). Catalysed by S-(hydroxymethyl)glutathione dehydrogenase / alcohol dehydrogenase: PSYCG_10550.
* L-Normetanephrine <=> 3-Methoxy-4-hydroxyphenylglycolaldehyde. L-Normetanephrine + H2O + Oxygen <=> 3-Methoxy-4-hydroxyphenylglycolaldehyde + Ammonia + Hydrogen peroxide (R04893, EC 1.4.3.4). Catalysed by monoamine oxidase: PSYCG_05920, PSYCG_09475.
* L-Glutamate 5-semialdehyde <=> L-Glutamate. L-Glutamate 5-semialdehyde + NAD+ + H2O <=> L-Glutamate + NADH + H+ (R00245, EC 1.2.1.88). Catalysed by RHH-type transcriptional regulator, proline utilization regulon repressor / proline dehydrogenase / delta 1-pyrroline-5-carboxylate dehydrogenase: PSYCG_05965.
* sn-Glycerol 3-phosphate <=> Glycerone phosphate. sn-Glycerol 3-phosphate + NAD+ <=> Glycerone phosphate + NADH + H+ (R00842, EC 1.1.1.94). Catalysed by glycerol-3-phosphate dehydrogenase (NAD(P)+): PSYCG_05730.
* sn-Glycerol 3-phosphate <=> Glycerone phosphate. sn-Glycerol 3-phosphate + NADP+ <=> Glycerone phosphate + NADPH + H+ (R00844, EC 1.1.1.94). Catalysed by glycerol-3-phosphate dehydrogenase (NAD(P)+): PSYCG_05730.
* sn-Glycerol 3-phosphate <=> Glycerol. ATP + Glycerol <=> ADP + sn-Glycerol 3-phosphate (R00847, EC 2.7.1.30). Catalysed by glycerol kinase: PSYCG_05450.
* sn-Glycerol 3-phosphate <=> Glycerone phosphate. sn-Glycerol 3-phosphate + FAD <=> Glycerone phosphate + FADH2 (R00848, EC 1.1.5.3). Catalysed by glycerol-3-phosphate dehydrogenase: PSYCG_00250.
* Acylglycerone phosphate <=> O-Alkylglycerone phosphate. Acylglycerone phosphate + Long-chain alcohol <=> O-Alkylglycerone phosphate + Long-chain acid anion (R04311, EC 2.5.1.26). Catalysed by alkyldihydroxyacetonephosphate synthase: PSYCG_00255.
* 1-Organyl-2-lyso-sn-glycero-3-phosphocholine <=> 1-Radyl-2-acyl-sn-glycero-3-phosphocholine. 1-Radyl-2-acyl-sn-glycero-3-phosphocholine + H2O <=> 1-Organyl-2-lyso-sn-glycero-3-phosphocholine + Carboxylate (R07387, EC 3.1.1.4). Catalysed by phospholipase A1/A2: PSYCG_01545.
* 1,2-Diacyl-sn-glycerol <=> Phosphatidate. ATP + 1,2-Diacyl-sn-glycerol <=> ADP + Phosphatidate (R02240, EC 2.7.1.107). Catalysed by diacylglycerol kinase (ATP): PSYCG_06510.
* CDP-diacylglycerol <=> Phosphatidylglycerophosphate. CDP-diacylglycerol + sn-Glycerol 3-phosphate <=> CMP + Phosphatidylglycerophosphate (R01801, EC 2.7.8.5). Catalysed by CDP-diacylglycerol---glycerol-3-phosphate 3-phosphatidyltransferase: PSYCG_01260.
* Phosphatidylglycerophosphate <=> Phosphatidylglycerol. Phosphatidylglycerophosphate + H2O <=> Phosphatidylglycerol + Orthophosphate (R02029, EC 3.1.3.27). Catalysed by phosphatidylglycerophosphatase A: PSYCG_12885.
* Cardiolipin <=> Phosphatidylglycerol. 2 Phosphatidylglycerol <=> Cardiolipin + Glycerol (R07390, EC 2.7.8.-). Catalysed by cardiolipin synthase A/B: PSYCG_08940, PSYCG_12755.
* Cardiolipin <=> Phosphatidylglycerol. Phosphatidylglycerol + Phosphatidylethanolamine <=> Cardiolipin + Ethanolamine (R11062, EC 2.7.8.-). Catalysed by cardiolipin synthase C: PSYCG_04470.
* D-Glucose 6-phosphate <=> D-Fructose 6-phosphate (R00771, EC 5.3.1.9). Catalysed by glucose-6-phosphate isomerase: PSYCG_00795.
* Glutathione <=> Cys-Gly. Glutathione + H2O <=> Cys-Gly + L-Glutamate (R00494, EC 3.4.19.13). Catalysed by gamma-glutamyltranspeptidase / glutathione hydrolase: PSYCG_06395.
* Cys-Gly <=> Glycine + L-Cysteine. Cys-Gly + H2O <=> L-Cysteine + Glycine (R00899, EC 3.4.11.1, 3.4.11.2). Catalysed by leucyl aminopeptidase: PSYCG_00440; aminopeptidase N: PSYCG_07900.
* Glutathione <=> (5-L-Glutamyl)-L-amino acid. Glutathione + L-Amino acid <=> Cys-Gly + (5-L-Glutamyl)-L-amino acid (R01262, EC 2.3.2.2). Catalysed by gamma-glutamyltranspeptidase / glutathione hydrolase: PSYCG_06395.
* Glutathione <=> R-S-Glutathione. RX + Glutathione <=> Halide + R-S-Glutathione (R03522, EC 2.5.1.18). Catalysed by glutathione S-transferase: PSYCG_03640, PSYCG_04885, PSYCG_05295, PSYCG_08890.
* R-S-Glutathione <=> R-S-Cysteinylglycine. R-S-Glutathione + H2O <=> R-S-Cysteinylglycine + L-Glutamate (R03916, EC 2.3.2.2). Catalysed by gamma-glutamyltranspeptidase / glutathione hydrolase: PSYCG_06395.
* R-S-Cysteinylglycine <=> S-Substituted L-cysteine. R-S-Cysteinylglycine + H2O <=> S-Substituted L-cysteine + Glycine (R04951, EC 3.4.11.1, 3.4.11.2). Catalysed by leucyl aminopeptidase: PSYCG_00440; aminopeptidase N: PSYCG_07900.
* Glutathione disulfide <=> Glutathione. 2 Glutathione + NADP+ <=> Glutathione disulfide + NADPH + H+ (R00115, EC 1.8.1.7). Catalysed by glutathione reductase (NADPH): PSYCG_10685.
* Nitroalkane <=> Nitrite. Ethylnitronate + Oxygen + Reduced FMN <=> Acetaldehyde + Nitrite + FMN + H2O (R00025, EC 1.13.12.16). Catalysed by nitronate monooxygenase: PSYCG_00305.
* L-Asparagine <=> L-Aspartate. L-Asparagine + H2O <=> L-Aspartate + Ammonia (R00485, EC 3.5.1.1). Catalysed by L-asparaginase: PSYCG_08215.
* L-Asparagine <=> L-Aspartate. ATP + L-Aspartate + L-Glutamine + H2O <=> AMP + Diphosphate + L-Asparagine + L-Glutamate (R00578, EC 6.3.5.4). Catalysed by asparagine synthase (glutamine-hydrolysing): PSYCG_03485.
* ITP <=> IMP. ITP + H2O <=> IMP + Diphosphate (R00720, EC 3.6.1.66). Catalysed by XTP/dITP diphosphohydrolase: PSYCG_12055; nucleoside triphosphate diphosphatase: PSYCG_00810.
* ITP <=> IDP. ATP + IDP <=> ADP + ITP (R00722, EC 2.7.4.6). Catalysed by nucleoside-diphosphate kinase: PSYCG_03535.
* Ethanol <=> Acetaldehyde. Ethanol + NADP+ <=> Acetaldehyde + NADPH + H+ (R00746, EC 1.1.1.2). Catalysed by alcohol/geraniol dehydrogenase (NADP+): PSYCG_12955.
* Ethanol <=> Acetaldehyde. Ethanol + NAD+ <=> Acetaldehyde + NADH + H+ (R00754, EC 1.1.1.1). Catalysed by S-(hydroxymethyl)glutathione dehydrogenase / alcohol dehydrogenase: PSYCG_10550.
* O-Acetyl-L-homoserine <=> L-Homocysteine. O-Acetyl-L-homoserine + Hydrogen sulfide <=> L-Homocysteine + Acetate (R01287, EC 2.5.1.49). Catalysed by O-acetylhomoserine (thiol)-lyase: PSYCG_11900.
* Acyl-[acyl-carrier protein] <=> trans-2,3-Dehydroacyl-[acyl-carrier protein]. Acyl-[acyl-carrier protein] + NADP+ <=> trans-2,3-Dehydroacyl-[acyl-carrier protein] + NADPH + H+ (R01404, EC 1.3.1.10). Catalysed by enoyl-[acyl-carrier protein] reductase I: PSYCG_07465.
* Cob(I)alamin <=> Cobamide coenzyme. ATP + Cob(I)alamin <=> Triphosphate + Cobamide coenzyme (R01492, EC 2.5.1.17). Catalysed by cob(I)alamin adenosyltransferase: PSYCG_05255.
* Deoxycytidine <=> dCMP. dCMP + H2O <=> Deoxycytidine + Orthophosphate (R01664, EC 3.1.3.5). Catalysed by 5'-nucleotidase: PSYCG_12185; 5'/3'-nucleotidase: PSYCG_03600.
* Pyridoxal <=> Pyridoxamine. Pyridoxamine + H2O + Oxygen <=> Pyridoxal + Ammonia + Hydrogen peroxide (R01710, EC 1.4.3.5). Catalysed by pyridoxamine 5'-phosphate oxidase: PSYCG_05280.
* Pyridoxal <=> Pyridoxine. Pyridoxine + Oxygen <=> Pyridoxal + Hydrogen peroxide (R01711, EC 1.4.3.5). Catalysed by pyridoxamine 5'-phosphate oxidase: PSYCG_05280.
* (R)-S-Lactoylglutathione <=> (R)-Lactate. (R)-S-Lactoylglutathione + H2O <=> Glutathione + (R)-Lactate (R01736, EC 3.1.2.6). Catalysed by hydroxyacylglutathione hydrolase: PSYCG_02355, PSYCG_07505.
* O-Acetyl-L-homoserine <=> L-Homoserine. Acetyl-CoA + L-Homoserine <=> CoA + O-Acetyl-L-homoserine (R01776, EC 2.3.1.31). Catalysed by homoserine O-acetyltransferase/O-succinyltransferase: PSYCG_02320.
* O-Acetyl-L-homoserine <=> L-Homocysteine. O-Acetyl-L-homoserine + Thiosulfate + Thioredoxin + H+ <=> L-Homocysteine + Sulfite + Thioredoxin disulfide + Acetate (R02026). Catalysed by O-acetylhomoserine (thiol)-lyase: PSYCG_11900.
* Imidazole-4-acetaldehyde <=> Imidazole-4-acetate. Imidazole-4-acetaldehyde + NAD+ + H2O <=> Imidazole-4-acetate + NADH + H+ (R04065, EC 1.2.1.3). Catalysed by aldehyde dehydrogenase (NAD+): PSYCG_05320.
* N-Methylhistamine <=> Methylimidazole acetaldehyde. N-Methylhistamine + H2O + Oxygen <=> Methylimidazole acetaldehyde + Ammonia + Hydrogen peroxide (R04674, EC 1.4.3.4). Catalysed by monoamine oxidase: PSYCG_05920, PSYCG_09475.
* Arachidonate <=> Phosphatidylcholine. Phosphatidylcholine + H2O <=> 1-Acyl-sn-glycero-3-phosphocholine + Arachidonate (R01317, EC 3.1.1.4). Catalysed by phospholipase A1/A2: PSYCG_01545.
* Nicotinamide-beta-riboside <=> Nicotinamide D-ribonucleotide. Nicotinamide D-ribonucleotide + H2O <=> Nicotinamide-beta-riboside + Orthophosphate (R02323, EC 3.1.3.5). Catalysed by 5'-nucleotidase: PSYCG_12185; 5'/3'-nucleotidase: PSYCG_03600.
* Nicotinamide D-ribonucleotide <=> NAD+. NAD+ + H2O <=> AMP + Nicotinamide D-ribonucleotide (R00103, EC 3.6.1.22, 3.6.1.9). Catalysed by NAD+ diphosphatase: PSYCG_04760; nucleoside triphosphate diphosphatase: PSYCG_00810.
* Nicotinamide D-ribonucleotide <=> NAD+. ATP + Nicotinamide D-ribonucleotide <=> Diphosphate + NAD+ (R00137, EC 2.7.7.1, 2.7.7.18). Catalysed by nicotinate-nucleotide adenylyltransferase: PSYCG_01300; HTH-type transcriptional regulator, transcriptional repressor of NAD biosynthesis genes: PSYCG_11150; bifunctional NMN adenylyltransferase/nudix hydrolase: PSYCG_11915.
* Nicotinamide D-ribonucleotide <=> Nicotinamide. Nicotinamide D-ribonucleotide + Diphosphate <=> Nicotinamide + 5-Phospho-alpha-D-ribose 1-diphosphate (R01271, EC 2.4.2.12). Catalysed by nicotinamide phosphoribosyltransferase: PSYCG_11920.
* Nicotinamide D-ribonucleotide <=> Nicotinate D-ribonucleotide. Nicotinamide D-ribonucleotide + H2O <=> Nicotinate D-ribonucleotide + Ammonia (R02322, EC 3.5.1.42). Catalysed by nicotinamide-nucleotide amidase: PSYCG_09245.
* Nicotinamide-beta-riboside <=> Nicotinamide D-ribonucleotide. ATP + Nicotinamide-beta-riboside <=> ADP + Nicotinamide D-ribonucleotide (R02324, EC 2.7.1.22). Catalysed by HTH-type transcriptional regulator, transcriptional repressor of NAD biosynthesis genes: PSYCG_11150.
* Deoxyuridine <=> dUMP. dUMP + H2O <=> Deoxyuridine + Orthophosphate (R02102, EC 3.1.3.5). Catalysed by 5'-nucleotidase: PSYCG_12185; 5'/3'-nucleotidase: PSYCG_03600.
* (R)-S-Lactoylglutathione <=> Methylglyoxal. (R)-S-Lactoylglutathione <=> Glutathione + Methylglyoxal (R02530, EC 4.4.1.5). Catalysed by lactoylglutathione lyase: PSYCG_01430.
* beta-D-Fructose 6-phosphate <=> alpha-D-Glucose 6-phosphate. alpha-D-Glucose 6-phosphate <=> beta-D-Fructose 6-phosphate (R02740, EC 5.3.1.9). Catalysed by glucose-6-phosphate isomerase: PSYCG_00795.
* 3-Oxoacyl-[acyl-carrier protein] <=> (3R)-3-Hydroxyacyl-[acyl-carrier protein]. (3R)-3-Hydroxyacyl-[acyl-carrier protein] + NADP+ <=> 3-Oxoacyl-[acyl-carrier protein] + NADPH + H+ (R02767, EC 1.1.1.100). Catalysed by 3-oxoacyl-[acyl-carrier protein] reductase: fabG, PSYCG_11690.
* (3R)-3-Hydroxyacyl-[acyl-carrier protein] <=> trans-2,3-Dehydroacyl-[acyl-carrier protein]. (3R)-3-Hydroxyacyl-[acyl-carrier protein] <=> trans-2,3-Dehydroacyl-[acyl-carrier protein] + H2O (R10208, EC 4.2.1.59). Catalysed by 3-hydroxyacyl-[acyl-carrier-protein] dehydratase: PSYCG_08805.
* UDP-N-acetylmuramoyl-L-alanine <=> UDP-N-acetylmuramoyl-L-alanyl-D-glutamate. ATP + UDP-N-acetylmuramoyl-L-alanine + D-Glutamate <=> ADP + Orthophosphate + UDP-N-acetylmuramoyl-L-alanyl-D-glutamate (R02783, EC 6.3.2.9). Catalysed by UDP-N-acetylmuramoylalanine--D-glutamate ligase: murD (PSYCG_12650).
* UDP-N-acetylmuramoyl-L-alanyl-gamma-D-glutamyl-L-lysine <=> UDPMurNAc(oyl-L-Ala-D-gamma-Glu-L-Lys-D-Ala-D-Ala). ATP + UDP-N-acetylmuramoyl-L-alanyl-gamma-D-glutamyl-L-lysine + D-Alanyl-D-alanine <=> ADP + Orthophosphate + UDPMurNAc(oyl-L-Ala-D-gamma-Glu-L-Lys-D-Ala-D-Ala) (R04573, EC 6.3.2.10). Catalysed by UDP-N-acetylmuramoyl-tripeptide--D-alanyl-D-alanine ligase: PSYCG_12770.
* UDPMurNAc(oyl-L-Ala-D-gamma-Glu-L-Lys-D-Ala-D-Ala) <=> MurAc(oyl-L-Ala-D-gamma-Glu-L-Lys-D-Ala-D-Ala)-diphospho-undecaprenol. UDPMurNAc(oyl-L-Ala-D-gamma-Glu-L-Lys-D-Ala-D-Ala) + di-trans,poly-cis-Undecaprenyl phosphate <=> UMP + MurAc(oyl-L-Ala-D-gamma-Glu-L-Lys-D-Ala-D-Ala)-diphospho-undecaprenol (R05629, EC 2.7.8.13). Catalysed by phospho-N-acetylmuramoyl-pentapeptide-transferase: PSYCG_12765.
* MurAc(oyl-L-Ala-D-gamma-Glu-L-Lys-D-Ala-D-Ala)-diphospho-undecaprenol <=> Undecaprenyl-diphospho-N-acetylmuramoyl-(N-acetylglucosamine)-L-alanyl-gamma-D-glutamyl-L-lysyl-D-alanyl-D-alanine. MurAc(oyl-L-Ala-D-gamma-Glu-L-Lys-D-Ala-D-Ala)-diphospho-undecaprenol + UDP-N-acetyl-alpha-D-glucosamine <=> Undecaprenyl-diphospho-N-acetylmuramoyl-(N-acetylglucosamine)-L-alanyl-gamma-D-glutamyl-L-lysyl-D-alanyl-D-alanine + UDP (R05662, EC 2.4.1.227). Catalysed by UDP-N-acetylglucosamine--N-acetylmuramyl-(pentapeptide) pyrophosphoryl-undecaprenol N-acetylglucosamine transferase: PSYCG_11015.
* XTP <=> Xanthosine 5'-phosphate. XTP + H2O <=> Xanthosine 5'-phosphate + Diphosphate (R02720, EC 3.6.1.66). Catalysed by XTP/dITP diphosphohydrolase: PSYCG_12055.
* 5-Hydroxyindoleacetaldehyde <=> Serotonin. Serotonin + H2O + Oxygen <=> 5-Hydroxyindoleacetaldehyde + Ammonia + Hydrogen peroxide (R02908, EC 1.4.3.4). Catalysed by monoamine oxidase: PSYCG_05920, PSYCG_09475.
* Pantetheine <=> Pantetheine 4'-phosphate. ATP + Pantetheine <=> ADP + Pantetheine 4'-phosphate (R02971, EC 2.7.1.33). Catalysed by type III pantothenate kinase: PSYCG_01985.
* UDP-N-acetylmuramoyl-L-alanine <=> UDP-N-acetylmuramate. ATP + UDP-N-acetylmuramate + L-Alanine <=> ADP + Orthophosphate + UDP-N-acetylmuramoyl-L-alanine (R03193, EC 6.3.2.8). Catalysed by UDP-N-acetylmuramate--alanine ligase: murC (PSYCG_11010).
* 4-Trimethylammoniobutanal <=> 4-Trimethylammoniobutanoate. 4-Trimethylammoniobutanal + NAD+ + H2O <=> 4-Trimethylammoniobutanoate + NADH + H+ (R03283, EC 1.2.1.3). Catalysed by aldehyde dehydrogenase (NAD+): PSYCG_05320.
* 2-Carboxy-2,5-dihydro-5-oxofuran-2-acetate <=> 2-Oxo-2,3-dihydrofuran-5-acetate. 2-Carboxy-2,5-dihydro-5-oxofuran-2-acetate <=> 2-Oxo-2,3-dihydrofuran-5-acetate + CO2 (R03470, EC 4.1.1.44). Catalysed by 4-carboxymuconolactone decarboxylase: PSYCG_04235.
* 3'-AMP <=> Adenosine. 3'-AMP + H2O <=> Adenosine + Orthophosphate (R01562, EC 3.1.3.6). Catalysed by 5'/3'-nucleotidase: PSYCG_03600.
* 3'-UMP <=> Uridine. 3'-UMP + H2O <=> Uridine + Orthophosphate (R01877, EC 3.1.3.6). Catalysed by 5'/3'-nucleotidase: PSYCG_03600.
* Cyanate <=> Carbamate. Cyanate + H+ + HCO3- <=> CO2 + Carbamate (R03546, EC 4.2.1.104). Catalysed by cyanate lyase: PSYCG_09280.
* Carbamate <=> Carbamoyl phosphate. ATP + Carbamate <=> ADP + Carbamoyl phosphate (R01395, EC 6.3.5.5). Catalysed by carbamoyl-phosphate synthase large subunit: carB; carbamoyl-phosphate synthase small subunit: PSYCG_04660.
* Linoleate <=> Phosphatidylcholine. Phosphatidylcholine + H2O <=> 1-Acyl-sn-glycero-3-phosphocholine + Linoleate (R07064, EC 3.1.1.4). Catalysed by phospholipase A1/A2: PSYCG_01545.
* Glutaminyl-tRNA <=> L-Glutamine. ATP + L-Glutamine + tRNA(Gln) <=> AMP + Diphosphate + Glutaminyl-tRNA (R03652, EC 6.1.1.18). Catalysed by glutaminyl-tRNA synthetase: PSYCG_03625.
* Aminoacetone <=> Methylglyoxal. Aminoacetone + H2O + Oxygen <=> Methylglyoxal + Ammonia + Hydrogen peroxide (R02529, EC 1.4.3.4). Catalysed by monoamine oxidase: PSYCG_05920, PSYCG_09475.
* Phylloquinone <=> Phylloquinol. Phylloquinone + NADH + H+ <=> Phylloquinol + NAD+ (R03816, EC 1.6.5.2). Catalysed by NAD(P)H dehydrogenase (quinone): PSYCG_02985, PSYCG_05905.
* Glutaminyl-tRNA <=> L-Glutamyl-tRNA(Gln). Glutaminyl-tRNA + L-Glutamate + Orthophosphate + ADP <=> L-Glutamyl-tRNA(Gln) + L-Glutamine + ATP + H2O (R03905, EC 6.3.5.7). Catalysed by aspartyl-tRNA(Asn)/glutamyl-tRNA(Gln) amidotransferase subunit A: PSYCG_02670; aspartyl-tRNA(Asn)/glutamyl-tRNA(Gln) amidotransferase subunit B: gatB (PSYCG_02665); aspartyl-tRNA(Asn)/glutamyl-tRNA(Gln) amidotransferase subunit C: PSYCG_02675.
* 3'-CMP <=> Cytidine. 3'-CMP + H2O <=> Cytidine + Orthophosphate (R02370, EC 3.1.3.6). Catalysed by 5'/3'-nucleotidase: PSYCG_03600.
* 3-Hydroxyisovaleryl-CoA <=> 3-Methylcrotonyl-CoA. 3-Hydroxyisovaleryl-CoA <=> 3-Methylcrotonyl-CoA + H2O (R04137, EC 4.2.1.17). Catalysed by enoyl-CoA hydratase: PSYCG_06460; 3-hydroxyacyl-CoA dehydrogenase / enoyl-CoA hydratase / 3-hydroxybutyryl-CoA epimerase: PSYCG_08075; 3-hydroxyacyl-CoA dehydrogenase / enoyl-CoA hydratase / 3-hydroxybutyryl-CoA epimerase / enoyl-CoA isomerase: fadB.
* (2S,3S)-3-Hydroxy-2-methylbutanoyl-CoA <=> 2-Methylacetoacetyl-CoA. (2S,3S)-3-Hydroxy-2-methylbutanoyl-CoA + NAD+ <=> 2-Methylacetoacetyl-CoA + NADH + H+ (R04203, EC 1.1.1.35). Catalysed by 3-hydroxyacyl-CoA dehydrogenase / enoyl-CoA hydratase / 3-hydroxybutyryl-CoA epimerase: PSYCG_08075; 3-hydroxyacyl-CoA dehydrogenase / enoyl-CoA hydratase / 3-hydroxybutyryl-CoA epimerase / enoyl-CoA isomerase: fadB.
* (2S,3S)-3-Hydroxy-2-methylbutanoyl-CoA <=> 2-Methylbut-2-enoyl-CoA. (2S,3S)-3-Hydroxy-2-methylbutanoyl-CoA <=> 2-Methylbut-2-enoyl-CoA + H2O (R04204, EC 4.2.1.17). Catalysed by enoyl-CoA hydratase: PSYCG_06460; 3-hydroxyacyl-CoA dehydrogenase / enoyl-CoA hydratase / 3-hydroxybutyryl-CoA epimerase: PSYCG_08075; 3-hydroxyacyl-CoA dehydrogenase / enoyl-CoA hydratase / 3-hydroxybutyryl-CoA epimerase / enoyl-CoA isomerase: fadB.
* 2-Methylbut-2-enoyl-CoA <=> (S)-2-Methylbutanoyl-CoA. (S)-2-Methylbutanoyl-CoA + Acceptor <=> 2-Methylbut-2-enoyl-CoA + Reduced acceptor (R03172, EC 1.3.8.7). Catalysed by acyl-CoA dehydrogenase: PSYCG_06215, PSYCG_08065, PSYCG_12930.
* 5-Hydroxyindoleacetaldehyde <=> 5-Hydroxyindoleacetate. 5-Hydroxyindoleacetaldehyde + NAD+ + H2O <=> 5-Hydroxyindoleacetate + H+ + NADH (R04903, EC 1.2.1.3). Catalysed by aldehyde dehydrogenase (NAD+): PSYCG_05320.
* 5-Hydroxykynurenamine <=> 4,6-Dihydroxyquinoline. 5-Hydroxykynurenamine + H2O + Oxygen <=> 4,6-Dihydroxyquinoline + Ammonia + Hydrogen peroxide + H2O (R04908, EC 1.4.3.4). Catalysed by monoamine oxidase: PSYCG_05920, PSYCG_09475.
* L-Selenocystathionine <=> Selenohomocysteine. L-Selenocystathionine + H2O <=> Selenohomocysteine + Ammonia + Pyruvate (R04941, EC 4.4.1.13). Catalysed by cysteine-S-conjugate beta-lyase: PSYCG_00240.
* Selenohomocysteine <=> L-Selenomethionine. Selenohomocysteine + 5-Methyltetrahydropteroyltri-L-glutamate <=> L-Selenomethionine + Tetrahydropteroyltri-L-glutamate (R09365, EC 2.1.1.13, 2.1.1.14). Catalysed by 5-methyltetrahydrofolate--homocysteine methyltransferase: metH; 5-methyltetrahydropteroyltriglutamate--homocysteine methyltransferase: PSYCG_05005.
* L-Selenomethionine <=> Selenomethionyl-tRNA(Met). ATP + L-Selenomethionine + tRNA(Met) <=> AMP + Diphosphate + Selenomethionyl-tRNA(Met) (R04773, EC 6.1.1.10). Catalysed by methionyl-tRNA synthetase: metG (PSYCG_08350).
* Guanosine 3'-phosphate <=> Guanosine. Guanosine 3'-phosphate + H2O <=> Guanosine + Orthophosphate (R02148, EC 3.1.3.6). Catalysed by 5'/3'-nucleotidase: PSYCG_03600.
* trans-3-Chloroacrylic acid <=> trans-3-Chloroallyl aldehyde. trans-3-Chloroallyl aldehyde + H2O <=> trans-3-Chloroacrylic acid + 2 H+ (R05237, EC 1.2.1.3). Catalysed by aldehyde dehydrogenase (NAD+): PSYCG_05320.
* trans-3-Chloroallyl aldehyde <=> trans-3-Chloro-2-propene-1-ol. trans-3-Chloro-2-propene-1-ol + NAD+ <=> trans-3-Chloroallyl aldehyde + NADH + H+ (R05233, EC 1.1.1.1). Catalysed by S-(hydroxymethyl)glutathione dehydrogenase / alcohol dehydrogenase: PSYCG_10550.
* trans-3-Chloro-2-propene-1-ol <=> trans-1,3-Dichloropropene. trans-1,3-Dichloropropene + H2O <=> trans-3-Chloro-2-propene-1-ol + Hydrochloric acid (R05367, EC 3.8.1.5). Catalysed by haloalkane dehalogenase: PSYCG_06610.
* cis-3-Chloroacrylic acid <=> cis-3-Chloroallyl aldehyde. cis-3-Chloroallyl aldehyde + H2O <=> cis-3-Chloroacrylic acid + 2 H+ (R05238, EC 1.2.1.3). Catalysed by aldehyde dehydrogenase (NAD+): PSYCG_05320.
* cis-3-Chloroallyl aldehyde <=> cis-3-Chloro-2-propene-1-ol. cis-3-Chloro-2-propene-1-ol + NAD+ <=> cis-3-Chloroallyl aldehyde + NADH + H+ (R05234, EC 1.1.1.1). Catalysed by S-(hydroxymethyl)glutathione dehydrogenase / alcohol dehydrogenase: PSYCG_10550.
* cis-3-Chloro-2-propene-1-ol <=> cis-1,3-Dichloropropene. cis-1,3-Dichloropropene + H2O <=> cis-3-Chloro-2-propene-1-ol + Hydrochloric acid (R05368, EC 3.8.1.5). Catalysed by haloalkane dehalogenase: PSYCG_06610.
* Chloroacetic acid <=> Chloroacetaldehyde. Chloroacetaldehyde + NAD+ + H2O <=> Chloroacetic acid + NADH + H+ (R05286, EC 1.2.1.3). Catalysed by aldehyde dehydrogenase (NAD+): PSYCG_05320.
* 2-Chloroethanol <=> 1,2-Dichloroethane. 1,2-Dichloroethane + H2O <=> 2-Chloroethanol + Hydrochloric acid (R05284, EC 3.8.1.5). Catalysed by haloalkane dehalogenase: PSYCG_06610.
* Chloroacetic acid <=> Glycolate. Chloroacetic acid + H2O <=> Glycolate + Hydrochloric acid (R05287, EC 3.8.1.2). Catalysed by 2-haloacid dehalogenase: PSYCG_05080.
* Adipyl-CoA <=> 5-Carboxy-2-pentenoyl-CoA. Adipyl-CoA + FAD <=> 5-Carboxy-2-pentenoyl-CoA + FADH2 (R06943, EC 1.3.99.-). Catalysed by acyl-CoA dehydrogenase: PSYCG_06455.
* 1-(1-Alkenyl)-sn-glycero-3-phosphoethanolamine <=> O-1-Alk-1-enyl-2-acyl-sn-glycero-3-phosphoethanolamine. O-1-Alk-1-enyl-2-acyl-sn-glycero-3-phosphoethanolamine + H2O <=> 1-(1-Alkenyl)-sn-glycero-3-phosphoethanolamine + Carboxylate (R07379, EC 3.1.1.4). Catalysed by phospholipase A1/A2: PSYCG_01545.
* (R)-Lipoate <=> Lipoyl-AMP. ATP + (R)-Lipoate <=> Diphosphate + Lipoyl-AMP (R07770, EC 6.3.1.20). Catalysed by lipoate---protein ligase: lplA.
* 2-Fluorobenzoate <=> 2-Fluorocyclohexadiene-cis,cis-1,2-diol-1-carboxylate. 2-Fluorobenzoate + NADH + H+ + Oxygen <=> 2-Fluorocyclohexadiene-cis,cis-1,2-diol-1-carboxylate + NAD+ (R08100, EC 1.14.12.10). Catalysed by benzoate/toluate 1,2-dioxygenase subunit alpha: PSYCG_06680; benzoate/toluate 1,2-dioxygenase subunit beta: PSYCG_06675; benzoate/toluate 1,2-dioxygenase reductase component: PSYCG_06670.
* 3-Fluorobenzoate <=> 5-Fluorocyclohexadiene-cis,cis-1,2-diol-1-carboxylate. 3-Fluorobenzoate + NADH + H+ + Oxygen <=> 5-Fluorocyclohexadiene-cis,cis-1,2-diol-1-carboxylate + NAD+ (R08109, EC 1.14.12.10). Catalysed by benzoate/toluate 1,2-dioxygenase subunit alpha: PSYCG_06680; benzoate/toluate 1,2-dioxygenase subunit beta: PSYCG_06675; benzoate/toluate 1,2-dioxygenase reductase component: PSYCG_06670.
* 5-Fluorocyclohexadiene-cis,cis-1,2-diol-1-carboxylate <=> 4-Fluorocatechol. 5-Fluorocyclohexadiene-cis,cis-1,2-diol-1-carboxylate + NAD+ <=> 4-Fluorocatechol + NADH + CO2 + H+ (R08112, EC 1.3.1.25). Catalysed by dihydroxycyclohexadiene carboxylate dehydrogenase: benD.
* 4-Fluorocatechol <=> 3-Fluoro-cis,cis-muconate. 4-Fluorocatechol + Oxygen <=> 3-Fluoro-cis,cis-muconate (R08115, EC 1.13.11.1). Catalysed by catechol 1,2-dioxygenase: PSYCG_06685.
* 3-Fluoro-cis,cis-muconate <=> 4-Fluoromuconolactone (R08116, EC 5.5.1.1). Catalysed by muconate cycloisomerase: PSYCG_06695.
* 4-Fluorobenzoate <=> 4-Fluorocyclohexadiene-cis,cis-1,2-diol-1-carboxylate. 4-Fluorobenzoate + NADH + H+ + Oxygen <=> 4-Fluorocyclohexadiene-cis,cis-1,2-diol-1-carboxylate + NAD+ (R08110, EC 1.14.12.10). Catalysed by benzoate/toluate 1,2-dioxygenase subunit alpha: PSYCG_06680; benzoate/toluate 1,2-dioxygenase subunit beta: PSYCG_06675; benzoate/toluate 1,2-dioxygenase reductase component: PSYCG_06670.
* 4-Fluorocyclohexadiene-cis,cis-1,2-diol-1-carboxylate <=> 4-Fluorocatechol. 4-Fluorocyclohexadiene-cis,cis-1,2-diol-1-carboxylate + NAD+ <=> 4-Fluorocatechol + NADH + CO2 + H+ (R08113, EC 1.3.1.25). Catalysed by dihydroxycyclohexadiene carboxylate dehydrogenase: benD.
* L-Allothreonine <=> L-2-Amino-3-oxobutanoic acid. L-Allothreonine + NADP+ <=> L-2-Amino-3-oxobutanoic acid + NADPH + H+ (R10851, EC 1.1.1.381). Catalysed by 3-hydroxy acid dehydrogenase / malonic semialdehyde reductase: PSYCG_12245.
* (S)-2-Aminobutanoate <=> 2-Oxobutanoate. (S)-2-Aminobutanoate + 2-Oxoglutarate <=> 2-Oxobutanoate + L-Glutamate (R10991, EC 2.6.1.42). Catalysed by branched-chain amino acid aminotransferase: PSYCG_06160.
* (S)-2-Aminobutanoate <=> gamma-L-Glutamyl-L-2-aminobutyrate. ATP + L-Glutamate + (S)-2-Aminobutanoate <=> ADP + Orthophosphate + gamma-L-Glutamyl-L-2-aminobutyrate (R10993, EC 6.3.2.2). Catalysed by glutamate---cysteine ligase: PSYCG_00400.
* gamma-L-Glutamyl-L-2-aminobutyrate <=> Ophthalmate. ATP + gamma-L-Glutamyl-L-2-aminobutyrate + Glycine <=> ADP + Orthophosphate + Ophthalmate (R10994, EC 6.3.2.3). Catalysed by glutathione synthase: PSYCG_11020.
* (R)-Lipoate <=> Enzyme N6-(lipoyl)lysine. ATP + (R)-Lipoate + [Lipoyl-carrier protein]-L-lysine <=> Protein N6-(lipoyl)lysine + AMP + Diphosphate (R11143, EC 6.3.1.20). Catalysed by lipoate---protein ligase: lplA.
* H. pylori KDO2-lipid IVA <=> Stearoyl-KDO2-lipid IVA. Octadecanoyl-[acyl-carrier protein] + H. pylori KDO2-lipid IVA <=> Stearoyl-KDO2-lipid IVA + Acyl-carrier protein (R12193, EC 2.3.1.-). Catalysed by Kdo2-lipid IVA lauroyltransferase/acyltransferase: PSYCG_06200, PSYCG_09045.
* (R)-Lipoate <=> Lipoylprotein. ATP + (R)-Lipoate + Glycine cleavage system H <=> Lipoylprotein + AMP + Diphosphate (R12433, EC 6.3.1.20). Catalysed by lipoate---protein ligase: lplA.
* Dihydrolipoate <=> Dihydrolipoyl-AMP. ATP + Dihydrolipoate <=> Dihydrolipoyl-AMP + Diphosphate (R12434). Catalysed by lipoate---protein ligase: lplA.
* D-Cysteate <=> Pyruvate. D-Cysteate + H2O <=> Pyruvate + HSO3- + Ammonia (R13759). Catalysed by L-cysteate sulfo-lyase: PSYCG_09725.
* Acyl-[acyl-carrier protein] + Malonyl-[acyl-carrier protein] <=> 3-Oxoacyl-[acyl-carrier protein] + CO2 + Acyl-carrier protein (R02768, EC 2.3.1.179, 2.3.1.41). Catalysed by 3-oxoacyl-[acyl-carrier-protein] synthase I: PSYCG_11840; 3-oxoacyl-[acyl-carrier-protein] synthase II: PSYCG_12285.
* 1,3,4,6-Tetrachloro-1,4-cyclohexadiene + H2O <=> 2,4,5-Trichloro-2,5-cyclohexadiene-1-ol + Hydrochloric acid (R05369, EC 3.8.1.5). Catalysed by haloalkane dehalogenase: PSYCG_06610.
* 2,4,5-Trichloro-2,5-cyclohexadiene-1-ol + H2O <=> 2,5-Dichloro-2,5-cyclohexadiene-1,4-diol + Hydrochloric acid (R05370, EC 3.8.1.5). Catalysed by haloalkane dehalogenase: PSYCG_06610.

[Other genes on the map]
* PSYCG_04400: cytochrome oxidase subunit I [K00404; EC 7.1.1.9]
* PSYCG_04395: peptidase S41 [K00405]
* PSYCG_04385: cytochrome C [K00406]
* PSYCG_04390: cytochrome C [K00407]
* PSYCG_08285: ubiquinol-cytochrome C reductase [K00411; EC 7.1.1.8]
* PSYCG_08290: cytochrome B [K00412]
* PSYCG_08295: cytochrome C [K00413]
* PSYCG_05240: fatty acid desaturase [K00507; EC 1.14.19.1]
* PSYCG_12600: F0F1 ATP synthase subunit A [K02108]
* PSYCG_12590: F0F1 ATP synthase subunit B [K02109]
* PSYCG_12595: F0F1 ATP synthase subunit C [K02110]
* PSYCG_12580: F0F1 ATP synthase subunit alpha [K02111; EC 7.1.2.2, 7.2.2.1]
* PSYCG_12570: F0F1 ATP synthase subunit beta [K02112; EC 7.1.2.2, 7.2.2.1]
* PSYCG_12585: F0F1 ATP synthase subunit delta [K02113]
* PSYCG_12565: F0F1 ATP synthase subunit epsilon [K02114]
* PSYCG_12575: F0F1 ATP synthase subunit gamma [K02115]
* PSYCG_12780: peptidoglycan synthetase [K03587; EC 3.4.16.4]
* PSYCG_10265: peptidoglycan transglycosylase [K03814; EC 2.4.99.28]
* PSYCG_08490: penicillin-binding protein 1B [K05365; EC 2.4.99.28, 3.4.16.4]
* PSYCG_11760: penicillin-binding protein 1A [K05366; EC 2.4.99.28, 3.4.16.4]
* PSYCG_09020: penicillin-binding protein 2 [K05515; EC 3.4.16.4]
* PSYCG_03590: D-alanyl-D-alanine carboxypeptidase [K07258; EC 3.4.16.4]
* PSYCG_02455: D-alanyl-D-alanine carboxypeptidase [K07259; EC 3.4.16.4, 3.4.21.-]
* PSYCG_10585: cytochrome C [K08738]
* PSYCG_00915: fatty acid desaturase [K22769; EC 1.14.19.-]
* PSYCG_00920: oxidoreductase [K22770]
* PSYCG_06725: hypothetical protein [K28704; EC 6.3.2.-]
* PSYCG_06720: diaminopimelate decarboxylase [K28705; EC 4.1.1.-]
* PSYCG_01905: fumarylacetoacetate hydrolase [K29029; EC 5.3.2.2]

Name of this pathway: Metabolic pathways - Psychrobacter sp. G
KEGG pathway pso01100

[Modules complete in this genome]
* Valine/isoleucine biosynthesis, pyruvate => valine / 2-oxobutanoate => isoleucine (M00019)
* Serine biosynthesis, glycerate-3P => serine (M00020)
* Shikimate pathway, phosphoenolpyruvate + erythrose-4P => chorismate (M00022)
* Tryptophan biosynthesis, chorismate => tryptophan (M00023)
* Phenylalanine biosynthesis, chorismate => phenylpyruvate => phenylalanine (M00024)
* Histidine biosynthesis, PRPP => histidine (M00026)
* Ornithine biosynthesis, glutamate => ornithine (M00028)
* De novo purine biosynthesis, PRPP + glutamine => IMP (M00048)
* Adenine ribonucleotide biosynthesis, IMP => ADP,ATP (M00049)
* Guanine ribonucleotide biosynthesis, IMP => GDP,GTP (M00050)
* Pyrimidine ribonucleotide biosynthesis, UMP => UDP/UTP,CDP/CTP (M00052)
* Cytochrome c oxidase, cbb3-type (M00156)
* Polyamine biosynthesis, arginine => ornithine => putrescine (M00134)
* Deoxyribonucleotide biosynthesis, ADP/GDP/CDP/UDP => dATP/dGTP/dCTP/dUTP (M00053)
* Tyrosine biosynthesis, chorismate => arogenate => tyrosine (M00040)
* beta-Oxidation, acyl-CoA synthesis (M00086)
* CMP-KDO biosynthesis, ribulose-5P => CMP-KDO (M00063)
* Histidine degradation, histidine => N-formiminoglutamate => glutamate (M00045)
* NADH:quinone oxidoreductase, prokaryotes (M00144)
* Succinate dehydrogenase, prokaryotes (M00149)
* Citrate cycle, first carbon oxidation, oxaloacetate => 2-oxoglutarate (M00010)
* Citrate cycle, second carbon oxidation, 2-oxoglutarate => oxaloacetate (M00011)
* Glyoxylate cycle (M00012)
* PRPP biosynthesis, ribose-5P => PRPP (M00005)
* NAD biosynthesis, aspartate => quinolinate => NAD (M00115)
* Glutathione biosynthesis, glutamate => glutathione (M00118)
* Pentose phosphate pathway, non-oxidative phase, fructose-6P => ribose-5P (M00007)
* Citrate cycle (TCA cycle, Krebs cycle) (M00009)
* Proline biosynthesis, glutamate => proline (M00015)
* Lysine biosynthesis, succinyl-DAP pathway, aspartate => lysine (M00016)
* Threonine biosynthesis, aspartate => homoserine => threonine (M00018)
* Coenzyme A biosynthesis, pantothenate => CoA (M00120)
* Heme biosynthesis, plants and bacteria, glutamate => heme (M00121)
* Biotin biosynthesis, pimeloyl-ACP/CoA => biotin (M00123)
* Cytochrome bc1 complex respiratory unit (M00151)
* Betaine biosynthesis, choline => betaine (M00555)
* Glycine cleavage system (M00621)
* Benzoate degradation, benzoate => catechol / methylbenzoate => methylcatechol (M00551)
* Catechol ortho-cleavage, catechol => 3-oxoadipate (M00568)
* Isoleucine biosynthesis, threonine => 2-oxobutanoate => isoleucine (M00570)
* F-type ATPase, prokaryotes and chloroplasts (M00157)
* Phosphate acetyltransferase-acetate kinase pathway, acetyl-CoA => acetate (M00579)
* Leucine biosynthesis, 2-oxoisovalerate => 2-oxoisocaproate (M00432)
* Fatty acid biosynthesis, elongation (M00083)
* CAM (Crassulacean acid metabolism), dark (M00168)
* Pyruvate oxidation, pyruvate => acetyl-CoA (M00307)
* beta-Oxidation (M00087)
* Phosphatidylethanolamine (PE) biosynthesis, PA => PS => PE (M00093)
* Arginine biosynthesis, ornithine => arginine (M00844)
* Siroheme biosynthesis, glutamyl-tRNA => siroheme (M00846)
* Lipoic acid biosynthesis, plants and bacteria, octanoyl-ACP => dihydrolipoyl-E2/H (M00881)
* Molybdenum cofactor biosynthesis, GTP => molybdenum cofactor (M00880)
* Pyrimidine deoxyribonucleotide biosynthesis, UDP => dTTP (M00938)
* Proline degradation, proline => glutamate (M00970)
* Guanine ribonucleotide degradation, GMP => Urate (M00959)
* UDP-GlcNAc biosynthesis, prokaryotes, Fru-6P => UDP-GlcNAc (M00909)
* Adenine ribonucleotide degradation, AMP => Urate (M00958)
* UDP-MurNAc biosynthesis, Fru-6P => UDP-MurNAc (M00995)
* UDP-GalNAcA biosynthesis, UDP-GlcNAc => UDP-GalNAcA (M01036)
* PreQ1 biosynthesis, GTP => 7-Aminomethyl-7-deazaguanine (M00988)
* UDP-MurNAc biosynthesis, anhMurNAc => UDP-MurNAc (M00996)
* Methylcitrate cycle (M00982)

[Related pathways]
* Glycolysis / Gluconeogenesis; Citrate cycle (TCA cycle); Pentose phosphate pathway; Pentose and glucuronate interconversions; Fructose and mannose metabolism; Galactose metabolism; Ascorbate and aldarate metabolism; Fatty acid biosynthesis; Fatty acid degradation; Secondary bile acid biosynthesis; Ubiquinone and other terpenoid-quinone biosynthesis; Oxidative phosphorylation; Arginine biosynthesis; Purine metabolism; Pyrimidine metabolism; Alanine, aspartate and glutamate metabolism; Glycine, serine and threonine metabolism; Monobactam biosynthesis; Cysteine and methionine metabolism; Valine, leucine and isoleucine degradation; Valine, leucine and isoleucine biosynthesis; Lysine biosynthesis; Lysine degradation; Arginine and proline metabolism; Carbapenem biosynthesis; Histidine metabolism; Tyrosine metabolism; Phenylalanine metabolism; Chlorocyclohexane and chlorobenzene degradation; Benzoate degradation; Fluorobenzoate degradation; Tryptophan metabolism; Phenylalanine, tyrosine and tryptophan biosynthesis; Novobiocin biosynthesis; beta-Alanine metabolism; Taurine and hypotaurine metabolism; Selenocompound metabolism; Cyanoamino acid metabolism; D-Amino acid metabolism; Glutathione metabolism; Starch and sucrose metabolism; Amino sugar and nucleotide sugar metabolism; Streptomycin biosynthesis; Polyketide sugar unit biosynthesis; Acarbose and validamycin biosynthesis; Lipopolysaccharide biosynthesis; O-Antigen nucleotide sugar biosynthesis; Exopolysaccharide biosynthesis; Peptidoglycan biosynthesis; Teichoic acid biosynthesis; Glycerolipid metabolism; Inositol phosphate metabolism; Glycerophospholipid metabolism; Ether lipid metabolism; alpha-Linolenic acid metabolism; Pyruvate metabolism; Xylene degradation; Toluene degradation; Chloroalkane and chloroalkene degradation; Naphthalene degradation; Aminobenzoate degradation; Glyoxylate and dicarboxylate metabolism; Nitrotoluene degradation; Propanoate metabolism; Styrene degradation; Butanoate metabolism; C5-Branched dibasic acid metabolism; One carbon pool by folate; Methane metabolism; Carbon fixation by Calvin cycle; Other carbon fixation pathways; Thiamine metabolism; Riboflavin metabolism; Vitamin B6 metabolism; Nicotinate and nicotinamide metabolism; Pantothenate and CoA biosynthesis; Biotin metabolism; Lipoic acid metabolism; Folate biosynthesis; Porphyrin metabolism; Terpenoid backbone biosynthesis; Pinene, camphor and geraniol degradation; Nitrogen metabolism; Sulfur metabolism; Caprolactam degradation; Biosynthesis of various plant secondary metabolites; Biosynthesis of unsaturated fatty acids
